One subsystem of Path2Models BMID000000141767, a genome-scale metabolic model of Thermosipho melanesiensis (strain BI429 / DSM 12029): 30 reactions and 22 genes.
The model assigns no subsystems; reactions are grouped by the KEGG pathway of their KEGG reaction, so a group may be only a fragment of its pathway. Arrows are two-way because the pipeline did not curate directions.

1. 5,10-methylenetetrahydrofolate,NADPH:dUMP C-methyltransferase, EC 2.1.1.148
   H(+) + (6R)-5,10-methylenetetrahydrofolate + dUMP + NADPH <=> dTMP + NADP(+) + (6S)-5,6,7,8-tetrahydrofolate  (intracellular)
   Genes: Tmel_1909 or MetaCyc_GHM1_1972_MONOMER

2. 5,10-Methylenetetrahydrofolate:dUMP C-methyltransferase, EC 2.1.1.45
   (6R)-5,10-methylenetetrahydrofolate + dUMP <=> dTMP + dihydrofolate(2-)  (intracellular)

3. 5,6,7,8-tetrahydrofolate:NAD+ oxidoreductase, EC 1.5.1.3
   H(+) + NADH(2-) + dihydrofolate(2-) <=> (6S)-5,6,7,8-tetrahydrofolate + NAD(+)  (intracellular)
   Genes: Tmel_0646

4. dihydrofolate:NAD+ oxidoreductase, EC 1.5.1.3
   H(+) + NADH(2-) + folate <=> dihydrofolate(2-) + NAD(+)  (intracellular)
   Genes: Tmel_0646

5. 5,6,7,8-tetrahydrofolate:NADP+ oxidoreductase, EC 1.5.1.3
   H(+) + dihydrofolate(2-) + NADPH <=> NADP(+) + (6S)-5,6,7,8-tetrahydrofolate  (intracellular)
   Genes: Tmel_0646 or MetaCyc_GHM1_1970_MONOMER

6. dihydrofolate:NADP+ oxidoreductase, EC 1.5.1.3
   H(+) + NADPH + folate <=> dihydrofolate(2-) + NADP(+)  (intracellular)
   Genes: Tmel_0646

7. 5-methyltetrahydrofolate:NADP+ oxidoreductase, EC 1.5.1.20, 1.7.99.5
   H(+) + (6R)-5,10-methylenetetrahydrofolate + NADPH <=> 5-methyltetrahydrofolate(2-) + NADP(+)  (intracellular)
   Genes: Tmel_0731

8. 5-Methyltetrahydrofolate:L-homocysteine S-methyltransferase, EC 2.1.1.13, 2.1.1.14
   L-methionine zwitterion + (6S)-5,6,7,8-tetrahydrofolate <=> homocysteine zwitterion + 5-methyltetrahydrofolate(2-)  (intracellular)
   Genes: Tmel_0729 or MetaCyc_GHM1_775_MONOMER

9. 5-methyltetrahydrofolate:NAD+ oxidoreductase, EC 1.5.1.20
   H(+) + NADH(2-) + (6R)-5,10-methylenetetrahydrofolate <=> 5-methyltetrahydrofolate(2-) + NAD(+)  (intracellular)
   Genes: Tmel_0731 or MetaCyc_GHM1_777_MONOMER

10. 5-methyltetrahydrofolate:ferredoxin oxidoreductase, EC 1.5.7.1
   2 H(+) + 2 reduced ferredoxin + (6R)-5,10-methylenetetrahydrofolate <=> 2 oxidized ferredoxin + 5-methyltetrahydrofolate(2-)  (intracellular)
   Genes: Tmel_0731

11. Trimethylsulfonium:tetrahydrofolate N-methyltransferase, EC 2.1.1.19
   H(+) + 5-methyltetrahydrofolate(2-) + dimethyl sulfide <=> trimethylsulfonium + (6S)-5,6,7,8-tetrahydrofolate  (intracellular)

12. 10-Formyltetrahydrofolate:5'-phosphoribosylglycinamide formyltransferase, EC 2.1.2.2
   H(+) + N(2)-formyl-N(1)-(5-phospho-D-ribosyl)glycinamide(2-) + (6S)-5,6,7,8-tetrahydrofolate <=> 10-formyltetrahydrofolate(2-) + N(1)-(5-phospho-D-ribosyl)glycinamide(1-)  (intracellular)
   Genes: Tmel_0388 or Tmel_0304 or Tmel_0387 or Tmel_1545 or MetaCyc_GHM1_411_MONOMER

13. 10-Formyltetrahydrofolate:5'-phosphoribosyl-5-amino-4-imidazolecarboxamide formyltransferase, EC 2.1.2.3
   10-formyltetrahydrofolate(2-) + 5-amino-1-(5-phospho-D-ribosyl)imidazole-4-carboxamide(2-) <=> 5-formamido-1-(5-phospho-D-ribosyl)imidazole-4-carboxamide(2-) + (6S)-5,6,7,8-tetrahydrofolate  (intracellular)
   Genes: Tmel_0387 or Tmel_1545 or Tmel_0304 or Tmel_0388 or MetaCyc_GHM1_410_MONOMER

14. 5,10-Methylenetetrahydrofolate:glycine hydroxymethyltransferase, EC 2.1.2.1
   (6R)-5,10-methylenetetrahydrofolate + H2O + glycine <=> L-serine + (6S)-5,6,7,8-tetrahydrofolate  (intracellular)
   Genes: Tmel_0686 or Tmel_1885 or MetaCyc_GHM1_732_MONOMER

15. S-aminomethyldihydrolipoylprotein:(6S)-tetrahydrofolate aminomethyltransferase (ammonia-forming), EC 2.1.2.10
   NH4(+) + dihydrolipoylprotein + (6R)-5,10-methylenetetrahydrofolate <=> (6S)-5,6,7,8-tetrahydrofolate + S(8)-aminomethyldihydrolipoylprotein  (intracellular)
   Genes: Tmel_1885 or Tmel_0686

16. 5-Formiminotetrahydrofolate:L-glutamate N-formiminotransferase, EC 2.1.2.5, 4.3.1.4
   L-glutamate + 5-formimidoyltetrahydrofolate(2-) <=> N-formimidoyl-L-glutamate(1-) + (6S)-5,6,7,8-tetrahydrofolate  (intracellular)
   Genes: Tmel_1173

17. R04326, EC 2.1.2.2
   H2O + N(1)-(5-phospho-D-ribosyl)glycinamide(1-) + (6R)-5,10-methenyltetrahydrofolate <=> 2 H(+) + N(2)-formyl-N(1)-(5-phospho-D-ribosyl)glycinamide(2-) + (6S)-5,6,7,8-tetrahydrofolate  (intracellular)
   Genes: Tmel_0388

18. 5-Formyltetrahydrofolate:L-glutamate N-formiminotransferase, EC 2.1.2.5
   H(+) + N-formyl-L-glutamate(2-) + (6S)-5,6,7,8-tetrahydrofolate <=> L-glutamate + 5-Formyltetrahydrofolate  (intracellular)
   Genes: Tmel_1173

19. S-Aminomethyldihydrolipoylprotein:(6S)-tetrahydrofolate aminomethyltransferase (ammonia-forming), EC 2.1.2.10
   H2O + (6R)-5,10-methenyltetrahydrofolate <=> H(+) + 5-Formyltetrahydrofolate  (intracellular)
   Genes: Tmel_1885

20. 10-Formyltetrahydrofolate:L-methionyl-tRNA N-formyltransferase, EC 2.1.2.9
   (6S)-5,6,7,8-tetrahydrofolate + N-formylmethionyl-tRNA(fMet) <=> 10-formyltetrahydrofolate(2-) + Met-tRNA(Met)  (intracellular)
   Genes: Tmel_0236

21. 5,10-Methenyltetrahydrofolate 5-hydrolase (decyclizing), EC 3.5.4.9, 6.3.4.3
   H2O + (6R)-5,10-methenyltetrahydrofolate <=> H(+) + 10-formyltetrahydrofolate(2-)  (intracellular)
   Genes: Tmel_1907 or MetaCyc_GHM1_1970_MONOMER

22. Formate:tetrahydrofolate ligase (ADP-forming), EC 3.5.4.9, 6.3.4.3
   ATP + formate + (6S)-5,6,7,8-tetrahydrofolate <=> 10-formyltetrahydrofolate(2-) + ADP + phosphate  (intracellular)
   Genes: Tmel_0304 or Tmel_0387 or Tmel_0388 or Tmel_1545 or MetaCyc_GHM1_320_MONOMER

23. 10-Formyltetrahydrofolate amidohydrolase, EC 3.5.1.10
   H2O + 10-formyltetrahydrofolate(2-) <=> H(+) + formate + (6S)-5,6,7,8-tetrahydrofolate  (intracellular)

24. 5,6,7,8-tetrahydrofolate:NAD+ oxidoreductase, EC 1.5.1.3
   2 H(+) + 2 NADH(2-) + folate <=> (6S)-5,6,7,8-tetrahydrofolate + 2 NAD(+)  (intracellular)
   Genes: Tmel_0646

25. 5,10-methylenetetrahydrofolate:NAD+ oxidoreductase, EC 1.5.1.15, 1.5.1.5
   (6R)-5,10-methylenetetrahydrofolate + NAD(+) <=> NADH(2-) + (6R)-5,10-methenyltetrahydrofolate  (intracellular)
   Genes: Tmel_1907 or MetaCyc_GHM1_1970_MONOMER

26. 5,10-methylenetetrahydrofolate:NADP+ oxidoreductase, EC 1.5.1.5
   (6R)-5,10-methylenetetrahydrofolate + NADP(+) <=> (6R)-5,10-methenyltetrahydrofolate + NADPH  (intracellular)
   Genes: Tmel_1907 or MetaCyc_GHM1_1970_MONOMER

27. 5-Formiminotetrahydrofolate ammonia-lyase (cyclizing), EC 4.3.1.4
   2 H(+) + 5-formimidoyltetrahydrofolate(2-) <=> NH4(+) + (6R)-5,10-methenyltetrahydrofolate  (intracellular)
   Genes: MetaCyc_GHM1_1226_MONOMER

28. 5,6,7,8-tetrahydrofolate:NADP+ oxidoreductase, EC 1.5.1.3
   2 H(+) + 2 NADPH + folate <=> 2 NADP(+) + (6S)-5,6,7,8-tetrahydrofolate  (intracellular)
   Genes: Tmel_0646

29. 5-Formiminotetrahydrofolate:glycine N-formiminotransferase, EC 2.1.2.4
   glycine + 5-formimidoyltetrahydrofolate(2-) <=> N-formimidoylglycine zwitterion + (6S)-5,6,7,8-tetrahydrofolate  (intracellular)
   Genes: Tmel_1173

30. 5,10-Methylenetetrahydrofolate:D-alanine 2-hydroxymethyltransferase, EC 2.1.2.7
   D-alanine zwitterion + (6R)-5,10-methylenetetrahydrofolate + H2O <=> 2-methylserine zwitterion + (6S)-5,6,7,8-tetrahydrofolate  (intracellular)
   Genes: Tmel_0686 or Tmel_1885

Genes: Tmel_0388, Tmel_0304, Tmel_0387, Tmel_1545, MetaCyc_GHM1_411_MONOMER, MetaCyc_GHM1_410_MONOMER, Tmel_1909, MetaCyc_GHM1_1972_MONOMER, Tmel_0686, Tmel_1885, MetaCyc_GHM1_732_MONOMER, Tmel_0729, MetaCyc_GHM1_775_MONOMER, Tmel_1173, Tmel_0646, MetaCyc_GHM1_1970_MONOMER, Tmel_0731, MetaCyc_GHM1_777_MONOMER, Tmel_1907, Tmel_0236, MetaCyc_GHM1_320_MONOMER, MetaCyc_GHM1_1226_MONOMER

Subsystem: One carbon pool by folate